Butanoate metabolism in Homo sapiens
Subsystem of Generic genome-scale metabolic model of Homo sapiens (QuantitativeBiology/ai-hackathon-humangem), a genome-scale metabolic model of Homo sapiens. It holds 12 reactions and 16 genes.

- AKG + H+ + NADH => NAD+ + (R)-2-hydroxyglutarate in the cytosol. phosphoglycerate dehydrogenase ((R)-2-hydroxyglutarate) (EC 1.1.1.399), encoded by PHGDH. PMID 25406093.
- acetoacetate + ATP + CoA => acetoacetyl-CoA + AMP + PPi in the cytosol. Acetoacetate:CoA ligase (AMP-forming) (EC 6.2.1.16), encoded by AACS. PMID 4073493.
- acetoacetyl-CoA + CoA <=> 2 acetyl-CoA in the cytosol. acetyl-CoA:acetyl-CoA C-acetyltransferase (EC 2.3.1.9), encoded by ACAT2. PMID 10064897, 10806397, 1121274, 11330060, 15733928, 1679347, 16927236, 17236799, 1735445, 1979337, 3194209, 6131897, 6378901, 7911016, 8241273.
- butyryl-CoA + FAD => crotonyl-CoA + FADH2 in the mitochondria. butanoyl-CoA:electron-transfer flavoprotein 2,3-oxidoreductase (EC 1.3.8.7), encoded by ACADS or ACADSB. PMID 13295225, 3597357.
- (R)-3-hydroxybutanoyl-CoA <=> crotonyl-CoA + H2O in the mitochondria. (3R)-3-hydroxybutanoyl-CoA hydro-lyase (EC 4.2.1.55), encoded by ECHDC2.
- (R)-3-hydroxybutanoate + NAD+ <=> acetoacetate + H+ + NADH in the mitochondria. (R)-3-Hydroxybutanoate:NAD+ oxidoreductase (EC 1.1.1.30), encoded by BDH1 or BDH2. PMID 1639787, 3355176, 3705199, 475768, 719045, 7686368, 8608144, 8679568.
- acetoacetyl-CoA + acetyl-CoA + H2O => CoA + H+ + HMG-CoA in the peroxisome. hydroxymethylglutaryl-CoA synthase (acetoacetyl-CoA) (EC 2.3.3.10), no gene assigned. PMID 11087424, 11108725, 1358203, 7893153.
- 2-hydroxybutyrate + NAD+ <=> 2-oxobutyrate + H+ + NADH in the cytosol. 2-hydroxybutyrate:NAD+ oxidoreductase (EC 1.1.1.27), encoded by LDHA or LDHB or LDHC or LDHAL6A. PMID 26014429, 26059096.
- FAD + (R)-2-hydroxyglutarate => AKG + FADH2 in the mitochondria. (R)-2-hydroxyglutarate:FAD oxidoreductase (D2HGDH) (EC 1.1.99.39), encoded by D2HGDH. PMID 15070399, 16037974, 31349060, 33431826.
- AKG + H+ + NADH => NAD+ + (S)-2-hydroxyglutarate in the mitochondria. 2-oxoglutarate reductase ((S)-2-hydroxyglutarate-forming), mitochondrial, encoded by MDH2. PMID 17603759, 26212716, 27510037, 28263965, 42162436.
- ubiquinone + (S)-2-hydroxyglutarate => AKG + ubiquinol in the mitochondria. (S)-2-hydroxyglutarate:ubiquinone oxidoreductase (EC 1.1.99.2), encoded by L2HGDH. PMID 15548604, 16005139, 17603759, 42203459, 42162436. Electron acceptor written as ubiquinone (shown in vitro for Drosophila L2HGDH, PMID:42203459); in human cells L2HGDH also works with a fully reduced CoQ pool (PMID:42162436), so the physiological acceptor may be another or several.
- AKG + H+ + NADH => NAD+ + (S)-2-hydroxyglutarate in the cytosol. 2-oxoglutarate reductase ((S)-2-hydroxyglutarate-forming), cytosolic, encoded by LDHA or MDH1. PMID 26212717, 28263965, 27510037, 34012073, 17603759.

Genes: L2HGDH, PHGDH, ACAT2, AACS, ACADS, ACADSB, BDH1, BDH2, LDHA, LDHB, LDHC, LDHAL6A, ECHDC2, D2HGDH, MDH2, MDH1